Transport, extracellular in an organism or community that the file does not name
Subsystem of GEM_ADVE_OB3b_pMMO_UT (junwony/OB3b_GEM), a genome-scale metabolic model of an organism or community that the file does not name. It holds 4 reactions and 2 genes.
The model file names no subsystems; reactions are grouped by the subsystem or pathway that their identifiers have in BiGG, VMH, KEGG or MetaCyc, so a group may be only a fragment of its pathway.

1. Proton sodium antiport
   H+ [cytosol] + Na+ [extracellular space] ⇌ H+ [extracellular space] + Na+ [cytosol]
   Genes: ADVE02_v2_10353

2. GLUt2
   L-Glutamate [extracellular space] + H+ [extracellular space] ⇌ L-Glutamate [cytosol] + H+ [cytosol]
   Genes: ADVE02_v2_11625

3. O2 transport via diffusion
   O2 [extracellular space] ⇌ O2 [cytosol]

4. CO2 transporter via diffusion
   CO2 [extracellular space] ⇌ CO2 [cytosol]

Genes: ADVE02_v2_10353, ADVE02_v2_11625